One subsystem of AGORA2 Pseudomonas aeruginosa 39016, a genome-scale metabolic model of Pseudomonas aeruginosa 39016, version 2.01: 22 reactions and 33 genes.
Reactions are grouped by the subsystem they have in other AGORA2 strains.

1. L-aspartate oxidase, EC 1.4.3.16
   L-aspartate + Water + O2 => Hydrogen peroxide + Ammonium + Oxaloacetate  (cytoplasm)
   Genes: WP_003085536.1 or PA39016_RS03800

2. L-aspartate oxidase, EC 1.4.3.16
   L-aspartate + Fumarate => proton + Iminoaspartate + Succinate  (cytoplasm)

3. quinolinate synthase, EC 4.1.99.-
   Dihydroxyacetone phosphate + Iminoaspartate => 2 Water + hydrogenphosphate + quinolinate(2-)  (cytoplasm)
   Genes: 798130.4.5331.peg

4. Nicotinate-Nucleotide Diphosphorylase (Carboxylating), EC 2.4.2.19
   2 proton + 5-Phospho-alpha-D-ribose 1-diphosphate + quinolinate(2-) => Carbon dioxide + Nicotinate D-ribonucleotide + Diphosphate  (cytoplasm)
   Genes: 798130.4.3348.peg

5. Nicotinate-Nucleotide Adenylyltransferase, EC 2.7.7.1, 2.7.7.18
   ATP + proton + Nicotinate D-ribonucleotide => Deamino-NAD+ + Diphosphate  (cytoplasm)
   Genes: 798130.4.2676.peg or 798130.4.3834.peg

6. NAD synthase (nh3), EC 6.3.1.5, 6.3.5.1
   ATP + Deamino-NAD+ + Ammonium => AMP + proton + Nicotinamide adenine dinucleotide + Diphosphate  (cytoplasm)
   Genes: 798130.4.3837.peg

7. NAD Synthase (Glutamine-Hydrolysing), EC 6.3.5.1
   ATP + Deamino-NAD+ + L-glutamine + Water => AMP + L-glutamate + proton + Nicotinamide adenine dinucleotide + Diphosphate  (cytoplasm)
   Genes: WP_003092683.1

8. Nicotinate-nucleotide dimethylbenzimidazole phosphoribosyltransferase, EC 2.4.2.21
   5,6-Dimethylbenzimidazole + Nicotinate D-ribonucleotide => N1-(5-Phospho-alpha-D-ribosyl)-5,6-dimethylbenzimidazole + proton + Nicotinate  (cytoplasm)
   Genes: PA39016_RS07070 or WP_003082601.1

9. NAPRTase, EC 2.4.2.11
   proton + Nicotinate + 5-Phospho-alpha-D-ribose 1-diphosphate => Nicotinate D-ribonucleotide + Diphosphate  (cytoplasm)
   Genes: PA39016_RS28415 or PA39016_RS24970 or WP_003095586.1 or WP_003094025.1

10. Nicotinate D-Ribonucleotide Phosphohydrolase, EC 3.1.3.-, 3.1.3.5
   Water + Nicotinate D-ribonucleotide => Nicotinate D-ribonucleoside + hydrogenphosphate  (cytoplasm)
   Genes: WP_003083616.1

11. nucleotide phosphatase, EC 2.4.2.1
   proton + Nicotinate + alpha-D-Ribose 1-phosphate <=> Nicotinate D-ribonucleoside + hydrogenphosphate  (cytoplasm)
   Genes: PA39016_RS01580

12. Nicotinamide-D-Ribonucleotide Amidohydrolase, EC 3.5.1.42
   Water + NMN <=> Ammonium + Nicotinate D-ribonucleotide  (cytoplasm)
   Genes: PA39016_RS31775

13. L-aspartate oxidase, EC 1.4.3.16
   L-aspartate + O2 => Hydrogen peroxide + proton + Iminoaspartate  (cytoplasm)
   Genes: 798130.4.4982.peg

14. Aldehyde:Oxygen Oxidoreductase, EC 1.2.3.1
   1-methylnicotinamide + Water + O2 => N1-Methyl-4-Pyridone-5-Carboxamide + Hydrogen peroxide + proton  (cytoplasm)
   Genes: WP_003088114.1 or WP_003094910.1 or WP_003088275.1

15. Aldehyde:Oxygen Oxidoreductase, EC 1.2.3.1
   1-methylnicotinamide + Water + O2 => N1-Methyl-2-Pyridone-5-Carboxamide + Hydrogen peroxide + proton  (cytoplasm)
   Genes: WP_003088114.1 or WP_003094910.1 or WP_003088275.1

16. NAD Kinase, EC 2.7.1.23
   ATP + Nicotinamide adenine dinucleotide => ADP + proton + Nicotinamide adenine dinucleotide phosphate  (cytoplasm)
   Genes: PA39016_RS18080

17. NAD kinase (dTTP), EC 2.7.1.23
   dTTP + Nicotinamide adenine dinucleotide => dTDP + proton + Nicotinamide adenine dinucleotide phosphate  (cytoplasm)
   Genes: PA39016_RS18080

18. nicotinamide-nucleotide adenylyltransferase, EC 2.7.7.1, 2.7.7.18
   ATP + proton + NMN => Nicotinamide adenine dinucleotide + Diphosphate  (cytoplasm)
   Genes: WP_003085095.1 or PA39016_RS28405 or PA39016_RS23090

19. NMN phosphatase, EC 3.1.3.2
   ADP + proton + NMN => ATP + N-Ribosylnicotinamide  (cytoplasm)
   Genes: PA39016_RS10520 or PA39016_RS26480

20. Purine-Nucleoside Phosphorylase, EC 2.4.2.-, 2.4.2.1
   hydrogenphosphate + N-Ribosylnicotinamide <=> proton + Nicotinamide + alpha-D-Ribose 1-phosphate  (cytoplasm)
   Genes: PA39016_RS01580

21. nicotinamidase, EC 3.5.1.19
   Water + Nicotinamide => Nicotinate + Ammonium  (cytoplasm)
   Genes: PA39016_RS28410

22. NAD(P) transhydrogenase (B-specific), EC 1.6.1.1
   Nicotinamide adenine dinucleotide + Nicotinamide adenine dinucleotide phosphate - reduced <=> Nicotinamide adenine dinucleotide - reduced + Nicotinamide adenine dinucleotide phosphate  (cytoplasm)
   Genes: WP_003091177.1 or PA39016_RS17600 or PA39016_RS00850 or PA39016_RS00845 or PA39016_RS00855

Subsystem: NAD metabolism